EMBL GEMs Bacillus cytotoxicus NVH 391 98: Membrane Lipid Metabolism
Organism: Bacillus cytotoxicus NVH 391 98
37 reactions and 14 genes.
The model file names no subsystems; reactions are grouped by the subsystem or pathway that their identifiers have in BiGG, VMH, KEGG or MetaCyc, so a group may be only a fragment of its pathway.

1. Acyl-CoA dehydrogenase (octanoyl-CoA), EC 1.3.99.3
   FAD + Octanoyl-CoA (n-C8:0CoA) <=> FADH2 + Trans-Oct-2-enoyl-CoA  (cytosol)

2. 3-hydroxyacyl-CoA dehydratase (3-hydroxyoctanoyl-CoA), EC 4.2.1.74
   (S)-3-Hydroxyoctanoyl-CoA <=> H2O + Trans-Oct-2-enoyl-CoA  (cytosol)
   Genes: WP_011983822.1 or WP_012094295.1 or WP_081428404.1

3. 3-cis-2-trans-enoyl-CoA isomerase, EC 5.3.3.8
   Tetradecenoyl-CoA (n-C14:1CoA) <=> Trans-Tetradec-2-enoyl-CoA  (cytosol)
   Genes: WP_011983822.1 or WP_012094003.1

4. 3-hydroxyacyl-CoA dehydratase (3-hydroxytetradecanoyl-CoA), EC 4.2.1.74
   (S)-3-Hydroxytetradecanoyl-CoA <=> H2O + Trans-Tetradec-2-enoyl-CoA  (cytosol)
   Genes: WP_011983822.1 or WP_012094295.1 or WP_081428404.1

5. 3-cis-2-trans-enoyl-CoA isomerase, EC 5.3.3.8
   Hexadecenoyl-CoA (n-C16:1CoA) <=> Trans-Hexadec-2-enoyl-CoA  (cytosol)
   Genes: WP_011983822.1 or WP_012094003.1

6. 3-hydroxyacyl-CoA dehydratase (3-hydroxyhexadecanoyl-CoA), EC 4.2.1.74
   (S)-3-Hydroxyhexadecanoyl-CoA <=> H2O + Trans-Hexadec-2-enoyl-CoA  (cytosol)
   Genes: WP_011983822.1 or WP_012094295.1 or WP_081428404.1

7. 3-cis-2-trans-enoyl-CoA isomerase, EC 5.3.3.8
   Octadecenoyl-CoA (n-C18:1CoA) <=> Trans-Octadec-2-enoyl-CoA  (cytosol)
   Genes: WP_011983822.1 or WP_012094003.1

8. 3-hydroxyacyl-CoA dehydratase (3-hydroxyoctadecanoyl-CoA), EC 4.2.1.134
   (S)-3-Hydroxyoctadecanoyl-CoA <=> H2O + Trans-Octadec-2-enoyl-CoA  (cytosol)
   Genes: WP_011983822.1

9. Acetyl-CoA C-acetyltransferase, EC 2.3.1.9
   2 Acetyl-CoA <=> Acetoacetyl-CoA + CoA  (cytosol)
   Genes: WP_012095181.1 or WP_012096311.1

10. 3-hydroxyacyl-CoA dehydrogenase (acetoacetyl-CoA), EC 1.1.1.35
   Acetoacetyl-CoA + H+ + NADH <=> (S)-3-Hydroxybutanoyl-CoA + NAD+  (cytosol)
   Genes: WP_011983864.1

11. 3-hydroxyacyl-CoA dehydratase (3-hydroxybutanoyl-CoA), EC 4.2.1.55
   (S)-3-Hydroxybutanoyl-CoA <=> Crotonoyl-CoA + H2O  (cytosol)
   Genes: WP_011983822.1

12. 3-hydroxyacyl-CoA dehydrogenase (acetoacetyl-CoA), EC 1.1.1.35
   (S)-3-Hydroxybutanoyl-CoA + NAD+ => Acetoacetyl-CoA + H+ + NADH  (cytosol)
   Genes: WP_012094003.1

13. Acetyl-CoA C-acyltransferase (butanoyl-CoA) (r), EC 2.3.1.9
   Acetyl-CoA + Butanoyl-CoA <=> 3-Oxohexanoyl-CoA + CoA  (cytosol)
   Genes: WP_012095181.1 or WP_012096047.1

14. 3-hydroxyacyl-CoA dehydrogenase (3-oxohexanoyl-CoA), EC 1.1.1.35
   3-Oxohexanoyl-CoA + H+ + NADH <=> (S)-3-Hydroxyhexanoyl-CoA + NAD+  (cytosol)
   Genes: WP_011983864.1 or WP_012096048.1

15. 3-hydroxyacyl-CoA dehydratase (3-hydroxyhexanoyl-CoA), EC 4.2.1.74
   (S)-3-Hydroxyhexanoyl-CoA <=> H2O + Trans-Hex-2-enoyl-CoA  (cytosol)
   Genes: WP_011983822.1 or WP_012094295.1 or WP_081428404.1

16. 3-hydroxyacyl-CoA dehydrogenase (3-oxohexanoyl-CoA), EC 1.1.1.35
   (S)-3-Hydroxyhexanoyl-CoA + NAD+ => 3-Oxohexanoyl-CoA + H+ + NADH  (cytosol)
   Genes: WP_012094003.1

17. Acetyl-CoA C-acyltransferase (hexanoyl-CoA) (r), EC 2.3.1.9
   Acetyl-CoA + Hexanoyl-CoA (n-C6:0CoA) <=> 3-Oxooctanoyl-CoA + CoA  (cytosol)
   Genes: WP_012095181.1 or WP_012096047.1

18. 3-hydroxyacyl-CoA dehydrogenase (3-oxooctanoyl-CoA), EC 1.1.1.35
   3-Oxooctanoyl-CoA + H+ + NADH <=> (S)-3-Hydroxyoctanoyl-CoA + NAD+  (cytosol)
   Genes: WP_011983864.1 or WP_012096048.1

19. 3-hydroxyacyl-CoA dehydrogenase (3-oxooctanoyl-CoA), EC 1.1.1.35
   (S)-3-Hydroxyoctanoyl-CoA + NAD+ => 3-Oxooctanoyl-CoA + H+ + NADH  (cytosol)
   Genes: WP_012094003.1

20. Acetyl-CoA C-acyltransferase (octanoyl-CoA) (r), EC 2.3.1.9
   Acetyl-CoA + Octanoyl-CoA (n-C8:0CoA) <=> 3-Oxodecanoyl-CoA + CoA  (cytosol)
   Genes: WP_012095181.1 or WP_012096047.1

21. 3-hydroxyacyl-CoA dehydrogenase (3-oxodecanoyl-CoA), EC 1.1.1.35
   3-Oxodecanoyl-CoA + H+ + NADH <=> (S)-3-Hydroxydecanoyl-CoA + NAD+  (cytosol)
   Genes: WP_011983864.1 or WP_012096048.1

22. 3-hydroxyacyl-CoA dehydratase (3-hydroxydecanoyl-CoA), EC 4.2.1.74
   (S)-3-Hydroxydecanoyl-CoA <=> Trans-Dec-2-enoyl-CoA + H2O  (cytosol)
   Genes: WP_011983822.1 or WP_012094295.1 or WP_081428404.1

23. Acyl-CoA dehydrogenase (decanoyl-CoA), EC 1.3.99.3
   Decanoyl-CoA (n-C10:0CoA) + FAD <=> Trans-Dec-2-enoyl-CoA + FADH2  (cytosol)

24. 3-hydroxyacyl-CoA dehydrogenase (3-oxodecanoyl-CoA), EC 1.1.1.35
   (S)-3-Hydroxydecanoyl-CoA + NAD+ => 3-Oxodecanoyl-CoA + H+ + NADH  (cytosol)
   Genes: WP_012094003.1

25. Acetyl-CoA C-acyltransferase (decanoyl-CoA) (r), EC 2.3.1.9
   3-Oxododecanoyl-CoA + CoA => Acetyl-CoA + Decanoyl-CoA (n-C10:0CoA)  (cytosol)
   Genes: WP_012095181.1

26. Acetyl-CoA C-acyltransferase (dodecanoyl-CoA) (r), EC 2.3.1.9
   Acetyl-CoA + Dodecanoyl-CoA (n-C12:0CoA) <=> 3-Oxotetradecanoyl-CoA + CoA  (cytosol)
   Genes: WP_012095181.1

27. 3-hydroxyacyl-CoA dehydrogenase (3-oxotetradecanoyl-CoA), EC 1.1.1.35
   3-Oxotetradecanoyl-CoA + H+ + NADH <=> (S)-3-Hydroxytetradecanoyl-CoA + NAD+  (cytosol)
   Genes: WP_011983864.1 or WP_012096048.1

28. 3-hydroxyacyl-CoA dehydrogenase (3-oxotetradecanoyl-CoA), EC 1.1.1.35
   (S)-3-Hydroxytetradecanoyl-CoA + NAD+ => 3-Oxotetradecanoyl-CoA + H+ + NADH  (cytosol)
   Genes: WP_012094003.1

29. Acetyl-CoA C-acyltransferase (tetradecanoyl-CoA) (r), EC 2.3.1.9
   Acetyl-CoA + Tetradecanoyl-CoA (n-C14:0CoA) <=> 3-Oxohexadecanoyl-CoA + CoA  (cytosol)
   Genes: WP_012095181.1 or WP_012096047.1

30. 3-hydroxyacyl-CoA dehydrogenase (3-oxohexadecanoyl-CoA), EC 1.1.1.35
   3-Oxohexadecanoyl-CoA + H+ + NADH <=> (S)-3-Hydroxyhexadecanoyl-CoA + NAD+  (cytosol)
   Genes: WP_011983864.1 or WP_012096048.1

31. 3-hydroxyacyl-CoA dehydrogenase (3-oxohexadecanoyl-CoA), EC 1.1.1.35
   (S)-3-Hydroxyhexadecanoyl-CoA + NAD+ => 3-Oxohexadecanoyl-CoA + H+ + NADH  (cytosol)
   Genes: WP_012094003.1

32. Acetyl-CoA acyltransferase (hexadecanoyl-CoA), (r)
   3-Oxooctadecanoyl-CoA + CoA <=> Acetyl-CoA + Palmitoyl-CoA (n-C16:0CoA)  (cytosol)
   Genes: WP_012095181.1

33. Acetyl-CoA carboxylase, EC 6.4.1.2
   Acetyl-CoA + ATP + Bicarbonate => ADP + H+ + Malonyl-CoA + Phosphate  (cytosol)
   Genes: WP_012093750.1 and WP_012095337.1 and WP_012095338.1 and WP_012095744.1 and WP_012095745.1

34. 3-hydroxyacyl-CoA dehydrogenase (3-oxododecanoyl-CoA), EC 1.1.1.35
   3-Oxododecanoyl-CoA + H+ + NADH <=> (S)-3-Hydroxydodecanoyl-CoA + NAD+  (cytosol)
   Genes: WP_011983864.1 or WP_012096048.1

35. 3-hydroxyacyl-CoA dehydrogenase (3-oxododecanoyl-CoA), EC 1.1.1.35
   (S)-3-Hydroxydodecanoyl-CoA + NAD+ => 3-Oxododecanoyl-CoA + H+ + NADH  (cytosol)
   Genes: WP_012094003.1

36. 3-hydroxyacyl-CoA dehydrogenase (3-oxooctadecanoyl-CoA), peroxisomal, EC 1.1.1.35
   3-Oxooctadecanoyl-CoA + H+ + NADH <=> (S)-3-Hydroxyoctadecanoyl-CoA + NAD+  (cytosol)
   Genes: WP_011983864.1

37. 3-hydroxyacyl-CoA dehydrogenase (3-oxooctadecanoyl-CoA), EC 1.1.1.35
   (S)-3-Hydroxyoctadecanoyl-CoA + NAD+ => 3-Oxooctadecanoyl-CoA + H+ + NADH  (cytosol)
   Genes: WP_012094003.1